Efferocytosis - Psychrobacter sp. KH172YL61
KEGG pathway pky04148
Organism: Psychrobacter sp. KH172YL61 (Prokaryotes > Bacteria > other Gammaproteobacteria > Psychrobacter)
Derived from the reference map by orthology, which does not show that the pathway is active here.
Class: Cellular Processes > Transport and catabolism

Genes
* PKHYL_00590: hypothetical protein [K01581; EC 4.1.1.17]
* PKHYL_26170: ubiquinol-cytochrome c reductase iron-sulfur subunit [K00411; EC 7.1.1.8]
